One subsystem of 1262792.0 (lanl/friendlyNets), a genome-scale metabolic model of Clostridium sp. CAG:299: 10 reactions and 8 genes.
The model file names no subsystems; reactions are grouped by the subsystem or pathway that their identifiers have in BiGG, VMH, KEGG or MetaCyc, so a group may be only a fragment of its pathway.

1. acetyl-CoA:3-methyl-2-oxobutanoate C-acetyltransferase (thioester-hydrolysing, carboxymethyl-forming), EC 2.3.3.13, 4.1.3.12
   H2O + Acetyl-CoA + 3-Methyl-2-oxobutanoate -> 2-Isopropylmalate + CoA + H+  (cytosol)
   Genes: CDD38204.1

2. 2-Isopropylmalate hydro-lyase, EC 4.2.1.33
   2-Isopropylmalate <-> H2O + 2-Isopropylmaleate  (cytosol)
   Genes: CDD43101.1 or CDD43101.1

3. 3-Isopropylmalate hydro-lyase, EC 4.2.1.33
   3-Isopropylmalate <-> 2-Isopropylmaleate + H2O  (cytosol)
   Genes: CDD43101.1 or CDD43101.1

4. (R)-2,3-Dihydroxy-3-methylpentanoate:NADP+ oxidoreductase (isomerizing), EC 1.1.1.86
   2,3-Dihydroxy-3-methylvalerate + NADP <-> (R)-3-Hydroxy-3-methyl-2-oxopentanoate + NADPH + H+  (cytosol)
   Genes: CDD43054.1 or CDD43057.1

5. 3-Isopropylmalate:NAD+ oxidoreductase, EC 1.1.1.85
   NAD + 3-Isopropylmalate <-> 2-isopropyl-3-oxosuccinate + NADH + H+  (cytosol)
   Genes: CDD39189.1

6. 2-Oxo-4-methyl-3-carboxypentanoate decarboxylation
   H+ + 2-isopropyl-3-oxosuccinate -> CO2 + 4MOP  (cytosol)

7. (R)-2,3-Dihydroxy-3-methylpentanoate hydro-lyase, EC 4.2.1.9
   2,3-Dihydroxy-3-methylvalerate -> H2O + 3MOP  (cytosol)
   Genes: CDD39190.1

8. (2R,3S)-3-methylmalate:NAD+ oxidoreductase, EC 1.1.1.85
   NADH + CO2 + 2-Oxobutyrate <-> D-erythro-3-Methylmalate + NAD  (cytosol)
   Genes: CDD39189.1

9. (R)-2,3-Dihydroxy-3-methylbutanoate:NADP+ oxidoreductase (isomerizing), EC 1.1.1.86
   NADP + 2,3-Dihydroxy-isovalerate <-> 2-Oxo-3-hydroxyisovalerate + NADPH + H+  (cytosol)
   Genes: CDD43054.1 or CDD43057.1

10. pyruvate:2-oxobutanoate acetaldehydetransferase (decarboxylating), EC 2.2.1.6
   Pyruvate + H+ + 2-Oxobutyrate -> 2-Aceto-2-hydroxybutanoate + CO2  (cytosol)
   Genes: CDD43049.1 or CDD39191.1

Subsystem: Valine, leucine and isoleucine biosynthesis